One subsystem of Path2Models BMID000000140442, a genome-scale metabolic model of Bifidobacterium bifidum (strain S17): 40 reactions and 58 genes.
The model assigns no subsystems; reactions are grouped by the KEGG pathway of their KEGG reaction, so a group may be only a fragment of its pathway. Arrows are two-way because the pipeline did not curate directions.

1. D-fructose-1,6-bisphosphate D-glyceraldehyde-3-phosphate-lyase (glycerone-phosphate-forming), EC 4.1.2.13
   D-fructofuranose 1,6-bisphosphate(4-) ⇌ D-glyceraldehyde 3-phosphate + glycerone phosphate  (intracellular)
   Genes: BBIF_0175 or MetaCyc_GH1R_181_MONOMER

2. D-glyceraldehyde-3-phosphate:NAD+ oxidoreductase (phosphorylating), EC 1.2.1.12, 1.2.1.13, 1.2.1.59
   H(+) + NADH(2-) + 3-phosphonato-D-glyceroyl phosphate(4-) ⇌ D-glyceraldehyde 3-phosphate + NAD(+) + phosphate  (intracellular)
   Genes: BBIF_0612 or MetaCyc_GH1R_632_MONOMER

3. D-glyceraldehyde-3-phosphate aldose-ketose-isomerase, EC 5.3.1.1
   glycerone phosphate ⇌ D-glyceraldehyde 3-phosphate  (intracellular)
   Genes: BBIF_0981 or MetaCyc_GH1R_1011_MONOMER

4. D-glyceraldehyde-3-phosphate:NADP+ oxidoreductase (phosphorylating), EC 1.2.1.13, 1.2.1.59
   H(+) + 3-phosphonato-D-glyceroyl phosphate(4-) + NADPH ⇌ NADP(+) + D-glyceraldehyde 3-phosphate + phosphate  (intracellular)
   Genes: BBIF_0612

5. Acetaldehyde:NADP+ oxidoreductase, EC 1.2.1.3, 1.2.1.4, 1.2.1.5
   H2O + NADP(+) + acetaldehyde ⇌ 2 H(+) + acetate + NADPH  (intracellular)
   Genes: BBIF_1321

6. Acetaldehyde:NAD+ oxidoreductase, EC 1.17.1.4, 1.2.1.18, 1.2.1.19, 1.2.1.21, 1.2.1.22, 1.2.1.24, 1.2.1.28, 1.2.1.3, 1.2.1.31, 1.2.1.32, 1.2.1.36, 1.2.1.39, 1.2.1.41, 1.2.1.46, 1.2.1.47, 1.2.1.48, 1.2.1.5, 1.2.1.69, 1.2.1.8, 1.5.1.12
   H2O + acetaldehyde + NAD(+) ⇌ 2 H(+) + NADH(2-) + acetate  (intracellular)
   Genes: BBIF_1321 or MetaCyc_GH1R_1361_MONOMER

7. Acetate:CoA ligase (AMP-forming), EC 6.2.1.1
   diphosphate(3-) + AMP + acetyl-CoA(4-) ⇌ CoA + acetate + ATP  (intracellular)

8. ethanol:NAD+ oxidoreductase, EC 1.1.1.1, 1.1.1.6, 1.1.1.71, 1.1.1.78
   H(+) + NADH(2-) + acetaldehyde ⇌ ethanol + NAD(+)  (intracellular)
   Genes: BBIF_0901 or BBIF_1509 or MetaCyc_GH1R_925_MONOMER or MetaCyc_GH1R_1324_MONOMER or MetaCyc_GH1R_1556_MONOMER

9. Ethanol:NADP+ oxidoreductase, EC 1.1.1.1, 1.1.1.184, 1.1.1.191, 1.1.1.2, 1.1.1.21, 1.1.1.215, 1.1.1.263, 1.1.1.265, 1.1.1.283, 1.1.1.71, 1.1.1.72, 1.1.1.79, 1.1.1.91
   H(+) + NADPH + acetaldehyde ⇌ ethanol + NADP(+)  (intracellular)
   Genes: BBIF_0901 or BBIF_1509

10. ethanol:cytochrome c oxidoreductase, EC 1.1.2.8
   2 H(+) + 2 ferrocytochrome c + acetaldehyde ⇌ 2 ferricytochrome c + ethanol  (intracellular)
   Genes: BBIF_0901 or BBIF_1509

11. ethanol:cytochrome c oxidoreductase, EC 1.1.2.7
   2 H(+) + 2 a reduced cytochrome cL + acetaldehyde ⇌ ethanol + 2 Cytochrome cL  (intracellular)
   Genes: BBIF_0901 or BBIF_1509

12. (S)-Lactate:NAD+ oxidoreductase, EC 1.1.1.27
   H(+) + NADH(2-) + pyruvate ⇌ (S)-lactate + NAD(+)  (intracellular)
   Genes: BBIF_0564 or BBIF_0979 or MetaCyc_GH1R_584_MONOMER or MetaCyc_GH1R_1009_MONOMER

13. enzyme N6-(dihydrolipoyl)lysine:NAD+ oxidoreductase, EC 1.8.1.4
   H(+) + NADH(2-) + Enzyme N6-(lipoyl)lysine ⇌ dihydrolipoylprotein + NAD(+)  (intracellular)
   Genes: BBIF_0721 or BBIF_1153 or BBIF_1154

14. acetyl-CoA:enzyme N6-(dihydrolipoyl)lysine S-acetyltransferase, EC 2.3.1.12
   dihydrolipoylprotein + acetyl-CoA(4-) ⇌ CoA + [Dihydrolipoyllysine-residue acetyltransferase] S-acetyldihydrolipoyllysine  (intracellular)
   Genes: BBIF_0721 or BBIF_1153 or BBIF_1154

15. R03270, EC 1.2.4.1
   H(+) + [Dihydrolipoyllysine-residue acetyltransferase] S-acetyldihydrolipoyllysine + Thiamine diphosphate ⇌ 2-Hydroxyethyl-ThPP + Enzyme N6-(lipoyl)lysine  (intracellular)
   Genes: BBIF_1153 or BBIF_1154 or BBIF_0721

16. pyruvate:thiamin diphosphate acetaldehydetransferase (decarboxylating), EC 1.2.4.1, 2.2.1.6, 4.1.1.1
   H(+) + H(+) + pyruvate + Thiamine diphosphate ⇌ CO(2) + 2-Hydroxyethyl-ThPP  (intracellular)
   Genes: BBIF_1153 or BBIF_1154 or BBIF_0356 or BBIF_0357 or BBIF_0721 or MetaCyc_GH1R_1186_MONOMER or MetaCyc_GH1R_1187_MONOMER

17. pyruvate:ferredoxin 2-oxidoreductase (CoA-acetylating), EC 1.2.7.-, 1.2.7.1
   H(+) + CO(2) + reduced ferredoxin + acetyl-CoA(4-) ⇌ CoA + oxidized ferredoxin + pyruvate  (intracellular)
   Genes: BBIF_0721 or BBIF_1153 or BBIF_1154 or BBIF_1184

18. ATP:pyruvate 2-O-phosphotransferase, EC 2.7.1.40
   pyruvate + ATP ⇌ H(+) + ADP + phosphoenolpyruvate  (intracellular)
   Genes: BBIF_0777 or MetaCyc_GH1R_798_MONOMER

19. 2-phospho-D-glycerate hydro-lyase (phosphoenolpyruvate-forming), EC 4.2.1.11
   H2O + phosphoenolpyruvate ⇌ 2-phospho-D-glycerate  (intracellular)
   Genes: BBIF_0742 or MetaCyc_GH1R_762_MONOMER

20. 2-Phospho-D-glycerate 2,3-phosphomutase, EC 5.4.2.1, 5.4.2.4
   3-phospho-D-glycerate ⇌ 2-phospho-D-glycerate  (intracellular)
   Genes: BBIF_0829 or BBIF_1032 or BBIF_1062 or BBIF_1433 or BBIF_1743 or MetaCyc_GH1R_229_MONOMER or MetaCyc_GH1R_852_MONOMER or MetaCyc_GH1R_1063_MONOMER or MetaCyc_GH1R_1094_MONOMER or MetaCyc_GH1R_1477_MONOMER or MetaCyc_GH1R_1798_MONOMER

21. ATP:oxaloacetate carboxy-lyase (transphosphorylating;phosphoenolpyruvate-forming), EC 4.1.1.49
   CO(2) + ADP + phosphoenolpyruvate ⇌ ATP + oxaloacetate  (intracellular)
   Genes: BBIF_0038 or MetaCyc_GH1R_41_MONOMER

22. GTP:oxaloacetate carboxy-lyase (adding GTP;phosphoenolpyruvate-forming), EC 4.1.1.32
   H(+) + oxaloacetate + GTP ⇌ CO(2) + GDP(2-) + phosphoenolpyruvate  (intracellular)
   Genes: BBIF_0038 or MetaCyc_GH1R_41_MONOMER

23. ITP:oxaloacetate carboxy-lyase (adding ITP; phosphoenolpyruvate-forming), EC 4.1.1.32, 4.1.1.49
   H(+) + CO(2) + phosphoenolpyruvate + IDP ⇌ ITP(3-) + oxaloacetate  (intracellular)
   Genes: BBIF_0038

24. ATP:3-phospho-D-glycerate 1-phosphotransferase, EC 2.7.2.3
   3-phosphonato-D-glyceroyl phosphate(4-) + ADP ⇌ 3-phospho-D-glycerate + ATP  (intracellular)
   Genes: BBIF_0982 or MetaCyc_GH1R_1012_MONOMER

25. Arbutin 6-phosphate glucohydrolase, EC 3.2.1.86
   H2O + arbutin 6-phosphate ⇌ hydroquinone + beta-D-glucose 6-phosphate(2-)  (intracellular)
   Genes: BBIF_1657 or MetaCyc_GH1R_1711_MONOMER

26. D-glucose-6-phosphate aldose-ketose-isomerase, EC 5.3.1.9
   beta-D-fructofuranose 6-phosphate(2-) ⇌ beta-D-glucose 6-phosphate(2-)  (intracellular)
   Genes: BBIF_0363 or MetaCyc_GH1R_381_MONOMER

27. ATP:beta-D-glucose 6-phosphotransferase, EC 2.7.1.1, 2.7.1.2
   H(+) + beta-D-glucose 6-phosphate(2-) + ADP ⇌ beta-D-glucose + ATP  (intracellular)
   Genes: BBIF_0396 or BBIF_1369 or BBIF_0700 or MetaCyc_GH1R_1410_MONOMER

28. Polyphosphate:D-glucose 6-phosphotransferase, EC 2.7.1.63
   beta-D-glucose + an oligophosphate ⇌ an oligophosphate + beta-D-glucose 6-phosphate(2-)  (intracellular)
   Genes: BBIF_0700 or BBIF_0396 or BBIF_1369

29. Polyphosphate:D-glucose 6-phosphotransferase, EC 2.7.1.63
   an oligophosphate + alpha-D-glucose ⇌ an oligophosphate + alpha-D-glucose 6-phosphate(2-)  (intracellular)
   Genes: BBIF_0700 or BBIF_0396 or BBIF_1369

30. alpha-D-Glucose 6-phosphate ketol-isomerase, EC 5.3.1.9
   beta-D-fructofuranose 6-phosphate(2-) ⇌ alpha-D-glucose 6-phosphate(2-)  (intracellular)
   Genes: BBIF_0363 or MetaCyc_GH1R_381_MONOMER

31. alpha-D-Glucose 1-phosphate 1,6-phosphomutase, EC 5.4.2.10, 5.4.2.2, 5.4.2.5, 5.4.2.6, 5.4.2.8
   alpha-D-glucose 6-phosphate(2-) ⇌ alpha-D-glucose 1-phosphate(2-)  (intracellular)
   Genes: BBIF_1459 or MetaCyc_GH1R_1505_MONOMER

32. alpha-D-Glucose 6-phosphate ketol-isomerase, EC 5.1.3.15, 5.3.1.9
   alpha-D-glucose 6-phosphate(2-) ⇌ beta-D-glucose 6-phosphate(2-)  (intracellular)
   Genes: BBIF_0363 or BBIF_1358 or MetaCyc_GH1R_1399_MONOMER

33. Salicin 6-phosphate glucohydrolase, EC 3.2.1.86
   H2O + salicin-6-phosphate ⇌ salicyl alcohol + beta-D-glucose 6-phosphate(2-)  (intracellular)
   Genes: BBIF_1657 or MetaCyc_GH1R_1711_MONOMER

34. ADP:D-glucose 6-phosphotransferase, EC 2.7.1.147
   H(+) + AMP + beta-D-glucose 6-phosphate(2-) ⇌ beta-D-glucose + ADP  (intracellular)
   Genes: BBIF_0396 or BBIF_0700 or BBIF_1369

35. D-glucose 1-epimerase, EC 5.1.3.3
   beta-D-glucose ⇌ alpha-D-glucose  (intracellular)
   Genes: MetaCyc_GH1R_628_MONOMER

36. ATP:alpha-D-glucose 6-phosphotransferase, EC 2.7.1.1, 2.7.1.2
   H(+) + alpha-D-glucose 6-phosphate(2-) + ADP ⇌ ATP + alpha-D-glucose  (intracellular)
   Genes: BBIF_0396 or BBIF_1369 or BBIF_0700

37. alpha-D-Glucose 6-phosphate phosphohydrolase, EC 3.1.3.9
   H2O + alpha-D-glucose 6-phosphate(2-) ⇌ phosphate + alpha-D-glucose  (intracellular)
   Genes: BBIF_0396 or BBIF_0700 or BBIF_1369

38. ADP:D-glucose 6-phosphotransferase, EC 2.7.1.147
   H(+) + AMP + alpha-D-glucose 6-phosphate(2-) ⇌ ADP + alpha-D-glucose  (intracellular)
   Genes: BBIF_0396 or BBIF_0700 or BBIF_1369

39. ATP:D-fructose-6-phosphate 1-phosphotransferase, EC 2.7.1.11
   H(+) + D-fructofuranose 1,6-bisphosphate(4-) + ADP ⇌ ATP + beta-D-fructofuranose 6-phosphate(2-)  (intracellular)

40. D-Fructose-1,6-bisphosphate 1-phosphohydrolase, EC 3.1.3.11
   H2O + D-fructofuranose 1,6-bisphosphate(4-) ⇌ beta-D-fructofuranose 6-phosphate(2-) + phosphate  (intracellular)
   Genes: MetaCyc_GH1R_1224_MONOMER

Subsystem: Glycolysis / Gluconeogenesis